O-glycan metabolism in Homo sapiens
Subsystem of blankName (saracardoso/Metabolic_Models), a genome-scale metabolic model of Homo sapiens. It holds 19 reactions and 33 genes.

reaction | equation | compartment | EC | gene rule | PMID
MAR07197 | [protein] + serine => [protein]-L-serine + H2O | cytosol | - | - | - Closed in the default model.
MAR07436 | [protein]-L-serine + UDP-N-acetyl-D-galactosamine => H+ + Tn-antigen + UDP | Golgi apparatus | 2.4.1.41 | GALNT16 or GALNTL5 or GALNT7 or GALNT18 or GALNT3 or GALNT12 or GALNT8 or GALNT15 or GALNT5 or GALNT6 or GALNT1 or GALNT2 or GALNT13 or GALNT14 or GALNT10 or GALNTL6 or GALNT11 or GALNT9 or GALNT17 or GALNT4 or POC1B-GALNT4 | -
MAR07174 | Tn-antigen + UDP-N-acetylglucosamine => core 3 + H+ + UDP | Golgi apparatus | 2.4.1.147 | B3GNT6 | - Closed in the default model.
MAR07175 | core 3 + UDP-N-acetylglucosamine => core 4 + H+ + UDP | Golgi apparatus | 2.4.1.148 | GCNT3 or B3GNT6 | - Closed in the default model.
MAR07180 | Tn-antigen + UDP-N-acetylglucosamine => G00031 + H+ + UDP | Golgi apparatus | 2.4.1.102 | GCNT3 or GCNT4 or GCNT1 | - Closed in the default model.
MAR07181 | G00031 + UDP-galactose => G00032 + H+ + UDP | Golgi apparatus | 2.4.1.- | B4GALT5 | - Closed in the default model.
MAR07183 | CMP-N-acetylneuraminate + Tn-antigen => CMP + H+ + sialyl-Tn antigen | Golgi apparatus | 2.4.99.3 | ST6GALNAC1 | -
MAR07438 | Tn-antigen + UDP-galactose => H+ + T-antigen + UDP | Golgi apparatus | 2.4.1.122 | C1GALT1 or C1GALT1C1 | -
MAR07171 | CMP-N-acetylneuraminate + T-antigen => CMP + H+ + sialyl-T antigen | Golgi apparatus | 2.4.99.4 | ST3GAL1 or ST3GAL4 or ST3GAL2 | -
MAR07172 | CMP-N-acetylneuraminate + sialyl-T antigen => CMP + disialyl-T antigen + H+ | Golgi apparatus | 2.4.99.3 | ST6GALNAC1 | -
MAR07440 | T-antigen + UDP-N-acetylglucosamine => core 2 + H+ + UDP | Golgi apparatus | 2.4.1.102 | GCNT3 or GCNT4 or GCNT1 | - Closed in the default model.
MAR08255 | core 2 + UDP-N-acetylglucosamine => glcnac-alpha-1,4-core 2 + H+ + UDP | Golgi apparatus | 2.4.1.- | A4GNT | - Closed in the default model.
MAR08254 | T-antigen + UDP-N-acetylglucosamine => glcnac-alpha-1,4-core 1 + H+ + UDP | Golgi apparatus | 2.4.1.- | A4GNT | - Closed in the default model.
MAR08256 | Tn-antigen + UDP-N-acetyl-D-galactosamine => core 5 + H+ + UDP | Golgi apparatus | - | - | - Closed in the default model.
MAR08257 | Tn-antigen + UDP-N-acetylglucosamine => core 6 + H+ + UDP | Golgi apparatus | - | GCNT1 | -
MAR08258 | core 6 + UDP-galactose => F1alpha + H+ + UDP | Golgi apparatus | - | - | -
MAR08260 | Tn-antigen + UDP-N-acetyl-D-galactosamine => core 7 + H+ + UDP | Golgi apparatus | - | - | - Closed in the default model.
MAR08261 | Tn-antigen + UDP-galactose => core 8 + H+ + UDP | Golgi apparatus | - | - | - Closed in the default model.
MAR01353: Galnac Transferase, Golgi Apparatus | UDP-N-acetyl-D-galactosamine + Protein-Linked Serine Or Threonine Residue (O-Glycosylation Site) => H+ + Tn-antigen + UDP | Golgi apparatus | 2.4.1.41 | GALNT7 or GALNT3 or GALNT12 or GALNT8 or GALNT15 or GALNT5 or GALNT6 or GALNT1 or GALNT2 or GALNT13 or GALNT14 or GALNT10 or GALNT11 or GALNT9 or GALNT4 | 10767557, 12417297, 12507512, 12634319, 15147861, 9765313 Closed in the default model.

Genes: ST3GAL1, ST3GAL4, ST3GAL2, ST6GALNAC1, B3GNT6, GCNT3, GCNT4, GCNT1, B4GALT5, GALNT16, GALNTL5, GALNT7, GALNT18, GALNT3, GALNT12, GALNT8, GALNT15, GALNT5, GALNT6, GALNT1, GALNT2, GALNT13, GALNT14, GALNT10, GALNTL6, GALNT11, GALNT9, GALNT17, GALNT4, POC1B-GALNT4, C1GALT1, C1GALT1C1, A4GNT